Anaplerotic Reactions in Escherichia coli str. K-12 substr. MG1655
Subsystem of m9-EX_glc__D_e:10.0-deletion_crpContext_Model (extrevaro/e-merlin), a genome-scale metabolic model of Escherichia coli str. K-12 substr. MG1655. It holds 5 reactions and 7 genes.
The model file names no subsystems; reactions are grouped by the subsystem or pathway that their identifiers have in BiGG, VMH, KEGG or MetaCyc, so a group may be only a fragment of its pathway.

1. Isocitrate lyase, EC 4.1.3.1
   Isocitrate → Glyoxylate + Succinate  (cytosol)
   Genes: aceA

2. Malate synthase, EC 2.3.3.9
   Acetyl-CoA + Glyoxylate + H2O → Coenzyme A + L-Malate + H+  (cytosol)
   Genes: glcB or aceB

3. Inorganic diphosphatase, EC 3.6.1.1
   H2O + Diphosphate → H+ + 2 Phosphate  (cytosol)
   Genes: ppx or umpG or ppa

4. Inorganic triphosphatase, EC 3.6.1.25
   H2O + Inorganic triphosphate → H+ + Phosphate + Diphosphate  (cytosol)
   Genes: ppx or umpG

5. Phosphoenolpyruvate carboxylase, EC 4.1.1.31
   CO2 + H2O + Phosphoenolpyruvate → H+ + Phosphate + Oxaloacetate  (cytosol)
   Genes: ppc